Path2Models BMID000000141647: Isoquinoline alkaloid biosynthesis
Organism: Wolbachia pipientis subsp. Culex pipiens (strain wPip)
2 reactions and 1 gene.
The model assigns no subsystems; reactions are grouped by the KEGG pathway of their KEGG reaction, so a group may be only a fragment of its pathway. Arrows are two-way because the pipeline did not curate directions.

1. L-tyrosine:2-oxoglutarate aminotransferase, EC 2.6.1.1, 2.6.1.5, 2.6.1.57, 2.6.1.9
   2-oxoglutarate + L-tyrosine zwitterion <-> 3-(4-hydroxyphenyl)pyruvate + L-glutamate  (intracellular)
   Genes: WPa_0841

2. L-Tyrosine:oxygen oxidoreductase (deaminating), EC 1.4.3.2
   H(+) + H2O + dioxygen + L-tyrosine zwitterion <-> H(+) + NH4(+) + 3-(4-hydroxyphenyl)pyruvate + hydrogen peroxide  (intracellular)
   Genes: WPa_0841